Cardiolipin Biosynthesis CL(a-13:0/i-14:0/i-12:0/a-15:0) (SMP0046008, PW046914)

Organism: Homo sapiens
Category: Disease

Description
Cardiolipin (CL) is an important component of the inner mitochondrial membrane where it constitutes about 20% of the total lipid composition. It is essential for the optimal function of numerous enzymes that are involved in mitochondrial energy metabolism. (Wikipedia) Cardiolipin biosynthesis occurs mainly in the mitochondria, but there also exists an alternative synthesis route for CDP-diacylglycerol that takes place in the endoplasmic reticulum. This second route may supplement this pathway. All membrane-localized enzymes are coloured dark green in the image. First, dihydroxyacetone phosphate (or glycerone phosphate) from glycolysis is used by the cytosolic enzyme glycerol-3-phosphate dehydrogenase [NAD(+)] to synthesize sn-glycerol 3-phosphate. Second, the mitochondrial outer membrane enzyme glycerol-3-phosphate acyltransferase esterifies an acyl-group to the sn-1 position of sn-glycerol 3-phosphate to form 1-acyl-sn-glycerol 3-phosphate (lysophosphatidic acid or LPA). Third, the enzyme 1-acyl-sn-glycerol-3-phosphate acyltransferase converts LPA into phosphatidic acid (PA or 1,2-diacyl-sn-glycerol 3-phosphate) by esterifying an acyl-group to the sn-2 position of the glycerol backbone. PA is then transferred to the inner mitochondrial membrane to continue cardiolipin synthesis. Fourth, magnesium-dependent phosphatidate cytidylyltransferase catalyzes the conversion of PA into CDP-diacylglycerol. Fifth, CDP-diacylglycerol--glycerol-3-phosphate 3-phosphatidyltransferase synthesizes phosphatidylglycerophosphate (PGP). Sixth, phosphatidylglycerophosphatase and protein-tyrosine phosphatase dephosphorylates PGP to form phosphatidylglycerol (PG). Last, cardiolipin synthase catalyzes the synthesis of cardiolipin by transferring a phosphatidyl group from a second CDP-diacylglycerol to PG. It requires a divalent metal cation cofactor. Newly synthesized cardiolipins undergo remodeling, a process carried out by the enzyme tafazzin. A mutated tafazzin gene disrupts this post-synthetic remodeling and causes Barth syndrome (BTHS), an X-linked human disease (PMID: 16973164). BTHS patients seem to lack acyl specificity and consequently, many potential cardiolipin species can exist (PMID: 16226238).

Reactions
1. NADH + Dihydroxyacetone phosphate + Hydrogen Ion => NAD + Glycerol 3-phosphate; enzyme: Glycerol-3-phosphate dehydrogenase [NAD(+)], cytoplasmic (GPD1)
2. Anteisotridecanoyl-CoA + Glycerol 3-phosphate => Coenzyme A + LPA(a-13:0/0:0); enzyme: Glycerol-3-phosphate acyltransferase 1, mitochondrial (GPAM)
3. LPA(a-13:0/0:0) + Isotetradecanoyl-CoA => Coenzyme A + PA(a-13:0/i-14:0); enzyme: 1-acyl-sn-glycerol-3-phosphate acyltransferase epsilon (AGPAT5)
4. Cytidine triphosphate + PA(a-13:0/i-14:0) => CDP-DG(a-13:0/i-14:0) + Pyrophosphate; enzyme: Phosphatidate cytidylyltransferase 2 (CDS2); EC 2.7.7.41
5. CDP-DG(a-13:0/i-14:0) + Glycerol 3-phosphate => Cytidine monophosphate + PGP(a-13:0/i-14:0); enzyme: CDP-diacylglycerol--glycerol-3-phosphate 3-phosphatidyltransferase, mitochondrial (PGS1); EC 2.7.8.5
6. Water + PGP(a-13:0/i-14:0) => PG(a-13:0/i-14:0) + Phosphate; enzyme: Phosphatidylglycerophosphatase and protein-tyrosine phosphatase 1 (PTPMT1)
7. CDP-DG(i-12:0/a-15:0) + PG(a-13:0/i-14:0) => Cytidine monophosphate + CL(a-13:0/i-14:0/i-12:0/a-15:0); enzyme: Cardiolipin synthase (CRLS1)

Linked pathways
Glycolysis via Dihydroxyacetone phosphate

Proteins
Phosphatidate cytidylyltransferase 2 (CDS2, O95674); Cardiolipin synthase (CRLS1, Q9UJA2); CDP-diacylglycerol--glycerol-3-phosphate 3-phosphatidyltransferase, mitochondrial (PGS1, Q32NB8); Glycerol-3-phosphate acyltransferase 1, mitochondrial (GPAM, Q9HCL2); Glycerol-3-phosphate dehydrogenase [NAD(+)], cytoplasmic (GPD1, P21695); Phosphatidylglycerophosphatase and protein-tyrosine phosphatase 1 (PTPMT1, Q8WUK0); 1-acyl-sn-glycerol-3-phosphate acyltransferase epsilon (AGPAT5, Q9NUQ2)

Metabolites
Anteisotridecanoyl-CoA; CDP-DG(a-13:0/i-14:0); CDP-DG(i-12:0/a-15:0); CL(a-13:0/i-14:0/i-12:0/a-15:0); Coenzyme A; Cytidine monophosphate; Cytidine triphosphate; Dihydroxyacetone phosphate; Glycerol 3-phosphate; Hydrogen Ion; Isotetradecanoyl-CoA; LPA(a-13:0/0:0); NAD; NADH; PA(a-13:0/i-14:0); PG(a-13:0/i-14:0); PGP(a-13:0/i-14:0); Phosphate; Pyrophosphate; Water

References
PMID 16678169, PMID 21173190, PMID 22409430, PMID 18238778, PMID 16460752, PMID 24549054, PMID 7772607, PMID 14702039, PMID 17974005